# Biosynthesis of nucleotide sugars - Thalassovita mediterranea
KEGG pathway tmd01250
Organism: Thalassovita mediterranea (Prokaryotes > Bacteria > Alphaproteobacteria > Thalassovita)
The steps and any description are KEGG's general ones. This genome's genes are matched to them by orthology.
Class: Pathway map

UDP-MurNAc biosynthesis, Fru-6P => UDP-MurNAc (module M00995, complete in this genome)
1. D-Fructose 6-phosphate => D-Glucosamine 6-phosphate. L-Glutamine + D-Fructose 6-phosphate <=> L-Glutamate + D-Glucosamine 6-phosphate (R00768, EC 2.6.1.16). Catalysed by glutamine---fructose-6-phosphate transaminase (isomerizing): glmS (KUV46_05060).
2. D-Glucosamine 6-phosphate => alpha-D-Glucosamine 1-phosphate. alpha-D-Glucosamine 1-phosphate <=> D-Glucosamine 6-phosphate (R02060, EC 5.4.2.10). Catalysed by phosphoglucosamine mutase: glmM (KUV46_05065).
3. alpha-D-Glucosamine 1-phosphate => N-Acetyl-alpha-D-glucosamine 1-phosphate. Acetyl-CoA + alpha-D-Glucosamine 1-phosphate <=> CoA + N-Acetyl-alpha-D-glucosamine 1-phosphate (R05332, EC 2.3.1.157). Catalysed by bifunctional UDP-N-acetylglucosamine pyrophosphorylase / glucosamine-1-phosphate N-acetyltransferase: glmU (KUV46_13910).
4. N-Acetyl-alpha-D-glucosamine 1-phosphate => UDP-N-acetyl-alpha-D-glucosamine. UTP + N-Acetyl-alpha-D-glucosamine 1-phosphate <=> Diphosphate + UDP-N-acetyl-alpha-D-glucosamine (R00416, EC 2.7.7.23). Catalysed by bifunctional UDP-N-acetylglucosamine pyrophosphorylase / glucosamine-1-phosphate N-acetyltransferase: glmU.
5. UDP-N-acetyl-alpha-D-glucosamine => UDP-N-acetyl-3-(1-carboxyvinyl)-D-glucosamine. Phosphoenolpyruvate + UDP-N-acetyl-alpha-D-glucosamine <=> UDP-N-acetyl-3-(1-carboxyvinyl)-D-glucosamine + Orthophosphate (R00660, EC 2.5.1.7). Catalysed by UDP-N-acetylglucosamine 1-carboxyvinyltransferase: murA (KUV46_11780).
6. UDP-N-acetyl-3-(1-carboxyvinyl)-D-glucosamine => UDP-N-acetylmuramate. UDP-N-acetylmuramate + NAD+ <=> UDP-N-acetyl-3-(1-carboxyvinyl)-D-glucosamine + NADH + H+ (R03191, EC 1.3.1.98). Catalysed by UDP-N-acetylmuramate dehydrogenase: murB (KUV46_02135). Alternatively: UDP-N-acetylmuramate + NADP+ <=> UDP-N-acetyl-3-(1-carboxyvinyl)-D-glucosamine + NADPH + H+ (R03192, EC 1.3.1.98). Catalysed by UDP-N-acetylmuramate dehydrogenase: murB.

CMP-KDO biosynthesis, ribulose-5P => CMP-KDO (module M00063, complete in this genome)
1. D-Ribulose 5-phosphate => D-Arabinose 5-phosphate. D-Arabinose 5-phosphate <=> D-Ribulose 5-phosphate (R01530, EC 5.3.1.13). Catalysed by arabinose-5-phosphate isomerase: KUV46_07580.
2. D-Arabinose 5-phosphate => 3-Deoxy-D-manno-octulosonate 8-phosphate. 3-Deoxy-D-manno-octulosonate 8-phosphate + Orthophosphate <=> Phosphoenolpyruvate + D-Arabinose 5-phosphate + H2O (R03254, EC 2.5.1.55). Catalysed by 2-dehydro-3-deoxyphosphooctonate aldolase (KDO 8-P synthase): kdsA (KUV46_07830).
3. 3-Deoxy-D-manno-octulosonate 8-phosphate => 3-Deoxy-D-manno-octulosonate. 3-Deoxy-D-manno-octulosonate 8-phosphate + H2O <=> 3-Deoxy-D-manno-octulosonate + Orthophosphate (R03350, EC 3.1.3.45). Catalysed by 3-deoxy-D-manno-octulosonate 8-phosphate phosphatase (KDO 8-P phosphatase): KUV46_07730.
4. 3-Deoxy-D-manno-octulosonate => CMP-3-deoxy-D-manno-octulosonate. CTP + 3-Deoxy-D-manno-octulosonate <=> Diphosphate + CMP-3-deoxy-D-manno-octulosonate (R03351, EC 2.7.7.38). Catalysed by 3-deoxy-manno-octulosonate cytidylyltransferase (CMP-KDO synthetase): kdsB (KUV46_07630).

dTDP-L-Rha biosynthesis, Glc-1P => dTDP-L-Rha (module M00793, complete in this genome)
1. D-Glucose 1-phosphate => dTDP-glucose. dTTP + D-Glucose 1-phosphate <=> Diphosphate + dTDP-glucose (R02328, EC 2.7.7.24). Catalysed by glucose-1-phosphate thymidylyltransferase: rfbA (KUV46_07795).
2. dTDP-glucose => dTDP-4-oxo-6-deoxy-D-glucose. dTDP-glucose <=> dTDP-4-oxo-6-deoxy-D-glucose + H2O (R06513, EC 4.2.1.46). Catalysed by dTDP-glucose 4,6-dehydratase: rfbB (KUV46_07790).
3. dTDP-4-oxo-6-deoxy-D-glucose <=> dTDP-4-dehydro-beta-L-rhamnose (R06514, EC 5.1.3.13). Catalysed by dTDP-4-dehydrorhamnose 3,5-epimerase: rfbC (KUV46_07805).
4. dTDP-4-dehydro-beta-L-rhamnose => dTDP-L-rhamnose. dTDP-L-rhamnose + NADP+ <=> dTDP-4-dehydro-beta-L-rhamnose + NADPH + H+ (R02777, EC 1.1.1.133). Catalysed by dTDP-4-dehydrorhamnose reductase: KUV46_07800.

UDP-Glc biosynthesis, Glc => UDP-Glc (module M00549, complete in this genome)
1. alpha-D-Glucose => alpha-D-Glucose 6-phosphate. ATP + alpha-D-Glucose <=> ADP + alpha-D-Glucose 6-phosphate (R01786, EC 2.7.1.2). Catalysed by glucokinase: KUV46_10615.
2. alpha-D-Glucose 6-phosphate => D-Glucose 1-phosphate. D-Glucose 1-phosphate <=> alpha-D-Glucose 6-phosphate (R00959, EC 5.4.2.2). Catalysed by phosphomannomutase / phosphoglucomutase: KUV46_05685.
3. D-Glucose 1-phosphate => UDP-glucose. UTP + D-Glucose 1-phosphate <=> Diphosphate + UDP-glucose (R00289, EC 2.7.7.9). Catalysed by UTP--glucose-1-phosphate uridylyltransferase: galU (KUV46_00485).

GDP-Man biosynthesis, Fru-6P => GDP-Man (module M01000, complete in this genome)
1. D-Fructose 6-phosphate <=> D-Mannose 6-phosphate. D-Mannose 6-phosphate <=> D-Fructose 6-phosphate (R00772, EC 5.3.1.8). Catalysed by mannose-1-phosphate guanylyltransferase / mannose-6-phosphate isomerase: cpsB (KUV46_07810).
2. D-Mannose 6-phosphate <=> D-Mannose 1-phosphate (R01818, EC 5.4.2.8). Catalysed by phosphomannomutase / phosphoglucomutase: KUV46_05685.
3. D-Mannose 1-phosphate => GDP-mannose. GTP + D-Mannose 1-phosphate <=> Diphosphate + GDP-mannose (R00885, EC 2.7.7.13). Catalysed by mannose-1-phosphate guanylyltransferase / mannose-6-phosphate isomerase: cpsB.

GDP-L-Fuc biosynthesis, GDP-Man => GDP-L-Fuc (module M01016, complete in this genome)
1. GDP-mannose => GDP-4-dehydro-6-deoxy-D-mannose. GDP-mannose <=> GDP-4-dehydro-6-deoxy-D-mannose + H2O (R00888, EC 4.2.1.47). Catalysed by GDPmannose 4,6-dehydratase: gmd (KUV46_07780).
2. GDP-4-dehydro-6-deoxy-D-mannose => GDP-L-fucose. GDP-L-fucose + NADP+ <=> GDP-4-dehydro-6-deoxy-D-mannose + NADPH + H+ (R05692, EC 1.1.1.271). Catalysed by GDP-L-fucose synthase: KUV46_07775.

UDP-GlcA/GalA biosynthesis, UDP-Glc => UDP-GlcA => UDP-GalA (module M00999, complete in this genome)
1. UDP-glucose => UDP-glucuronate. UDP-glucose + H2O + 2 NAD+ <=> UDP-glucuronate + 2 NADH + 2 H+ (R00286, EC 1.1.1.22). Catalysed by UDPglucose 6-dehydrogenase: KUV46_05690.
2. UDP-glucuronate <=> UDP-D-galacturonate (R01385, EC 5.1.3.6). Catalysed by UDP-glucuronate 4-epimerase: KUV46_00480, KUV46_12095.

ADP-LDmanHep biosynthesis, sedoheptulose-7P => ADP-LDmanHep (module M00064, partly present)
1. Sedoheptulose 7-phosphate => D-glycero-beta-D-manno-Heptose 7-phosphate. Reaction R05645. No gene is listed for this step.
2. D-glycero-beta-D-manno-Heptose 7-phosphate => D-glycero-beta-D-manno-Heptose 1,7-bisphosphate. ATP + D-glycero-beta-D-manno-Heptose 7-phosphate <=> ADP + D-glycero-beta-D-manno-Heptose 1,7-bisphosphate (R05646, EC 2.7.1.167). Catalysed by D-beta-D-heptose 7-phosphate kinase / D-beta-D-heptose 1-phosphate adenosyltransferase: rfaE2 (KUV46_13065).
3. D-glycero-beta-D-manno-Heptose 1,7-bisphosphate => D-glycero-beta-D-manno-Heptose 1-phosphate. D-glycero-beta-D-manno-Heptose 1,7-bisphosphate + H2O <=> D-glycero-beta-D-manno-Heptose 1-phosphate + Orthophosphate (R05647, EC 3.1.3.82). Catalysed by D-glycero-D-manno-heptose 1,7-bisphosphate phosphatase: KUV46_09065.
4. D-glycero-beta-D-manno-Heptose 1-phosphate => ADP-D-glycero-beta-D-manno-heptose. ATP + D-glycero-beta-D-manno-Heptose 1-phosphate <=> Diphosphate + ADP-D-glycero-beta-D-manno-heptose (R05644, EC 2.7.7.70). Catalysed by D-beta-D-heptose 7-phosphate kinase / D-beta-D-heptose 1-phosphate adenosyltransferase: rfaE2.
5. ADP-D-glycero-beta-D-manno-heptose => ADP-L-glycero-beta-D-manno-heptose. Reaction R05176. No gene is listed for this step.

UDP-MurNAc biosynthesis, anhMurNAc => UDP-MurNAc (module M00996, partly present)
1. 1,6-Anhydro-N-acetyl-beta-muramate => N-Acetylmuramic acid 6-phosphate. ATP + 1,6-Anhydro-N-acetyl-beta-muramate + H2O <=> ADP + N-Acetylmuramic acid 6-phosphate (R12755, EC 2.7.1.170). Catalysed by anhydro-N-acetylmuramic acid kinase: KUV46_13320.
2. N-Acetylmuramic acid 6-phosphate => N-Acetylmuramate. Reaction R11785. No gene is listed for this step.
3. N-Acetylmuramate => N-Acetylmuramic acid alpha-1-phosphate. N-Acetylmuramate + ATP <=> N-Acetylmuramic acid alpha-1-phosphate + ADP (R11024, EC 2.7.1.221). Catalysed by N-acetylmuramate 1-kinase: KUV46_06385.
4. N-Acetylmuramic acid alpha-1-phosphate => UDP-N-acetylmuramate. N-Acetylmuramic acid alpha-1-phosphate + UTP <=> UDP-N-acetylmuramate + Diphosphate (R11025, EC 2.7.7.99). Catalysed by N-acetyl-alpha-D-muramate 1-phosphate uridylyltransferase: KUV46_06380.

Further reactions
  D-glycero-alpha-D-manno-Heptose 1,7-bisphosphate => D-glycero-alpha-D-manno-Heptose 1-phosphate. D-glycero-alpha-D-manno-Heptose 1,7-bisphosphate + H2O <=> D-glycero-alpha-D-manno-Heptose 1-phosphate + Orthophosphate (R09771, EC 3.1.3.83). Catalysed by D-glycero-D-manno-heptose 1,7-bisphosphate phosphatase: KUV46_09065.
  dTDP-4-oxo-6-deoxy-D-glucose => dTDP-4-amino-4,6-dideoxy-D-galactose. dTDP-4-amino-4,6-dideoxy-D-galactose + 2-Oxoglutarate <=> dTDP-4-oxo-6-deoxy-D-glucose + L-Glutamate (R04438, EC 2.6.1.59). Catalysed by dTDP-4-amino-4,6-dideoxygalactose transaminase: rffA (KUV46_06555).
  UDP-glucuronate => UDP-D-xylose. UDP-glucuronate <=> UDP-D-xylose + CO2 (R01384, EC 4.1.1.35). Catalysed by UDP-glucuronate decarboxylase: KUV46_05695.
  UDP-N-acetyl-alpha-D-glucosamine <=> UDP-N-acetyl-D-mannosamine (R00420, EC 5.1.3.14). Catalysed by UDP-N-acetylglucosamine 2-epimerase (non-hydrolysing): wecB (KUV46_12000).
  UDP-glucose <=> UDP-alpha-D-galactose (R00291, EC 5.1.3.2). Catalysed by UDP-glucose 4-epimerase: galE (KUV46_07610), KUV46_07700, KUV46_14150.
  alpha-D-Glucose 6-phosphate <=> D-Fructose 6-phosphate (R13199, EC 5.3.1.9). Catalysed by glucose-6-phosphate isomerase: pgi (KUV46_15450).
  N-Acetyl-D-glucosamine => N-Acetyl-alpha-D-glucosamine 1-phosphate. N-Acetyl-D-glucosamine + ATP <=> N-Acetyl-alpha-D-glucosamine 1-phosphate + ADP (R08968, EC 2.7.1.162, 2.7.1.-). Catalysed by N-acetylmuramate 1-kinase: KUV46_06385.
  D-Fructose => D-Fructose 6-phosphate. ATP + D-Fructose <=> ADP + D-Fructose 6-phosphate (R00760, EC 2.7.1.4). Catalysed by fructokinase: KUV46_10330.

Modules complete in this genome
  CMP-KDO biosynthesis, ribulose-5P => CMP-KDO (M00063)
  UDP-Glc biosynthesis, Glc => UDP-Glc (M00549)
  dTDP-L-Rha biosynthesis, Glc-1P => dTDP-L-Rha (M00793)
  UDP-GlcNAc biosynthesis, prokaryotes, Fru-6P => UDP-GlcNAc (M00909)
  UDP-MurNAc biosynthesis, Fru-6P => UDP-MurNAc (M00995)
  GDP-L-Fuc biosynthesis, GDP-Man => GDP-L-Fuc (M01016)
  UDP-GlcA/GalA biosynthesis, UDP-Glc => UDP-GlcA => UDP-GalA (M00999)
  GDP-Man biosynthesis, Fru-6P => GDP-Man (M01000)
